1382925.3 (emmamglass/reconstructor): Glycolysis / Gluconeogenesis
Organism: Helicobacter pylori oki673
16 reactions and 20 genes.
The model file names no subsystems; reactions are grouped by the subsystem or pathway that their identifiers have in BiGG, VMH, KEGG or MetaCyc, so a group may be only a fragment of its pathway.
The model names genes by KEGG entries, such as hpyg:HPOKI673_05505. These are probably homologs, not this organism's own genes.

1. pyruvate synthase, EC 1.2.7.-, 1.2.7.1
   CoA + 2 Oxidizedferredoxin + Pyruvate <-> Acetyl-CoA + 2 Reducedferredoxin + CO2 + H+  (cytosol)
   Genes: hpyg:HPOKI673_05505 or hpye:HPOKI154_03025 or hhp:HPSH112_05500 or hca:HPPC18_02840 or hpyg:HPOKI673_05515 or hpye:HPOKI154_05525

2. Phosphoglucomutase, EC 5.4.2.2, 5.4.2.5
   Glucose-1-phosphate <-> D-glucose-6-phosphate  (cytosol)
   Genes: hpye:HPOKI154_06445 or stur:STURON_00823

3. Glucose-6-Phosphate Isomerase, EC 5.1.3.15, 5.3.1.9
   D-glucose-6-phosphate <-> beta-D-Glucose 6-phosphate  (cytosol)
   Genes: hpo:HMPREF4655_21357

4. Glucokinase, EC 2.7.1.1, 2.7.1.2
   beta-D-Glucose + ATP <-> ADP + H+ + beta-D-Glucose 6-phosphate  (cytosol)
   Genes: hps:HPSH_05665

5. Glucose-6-Phosphate Isomerase, EC 5.3.1.9
   beta-D-Glucose 6-phosphate <-> D-fructose-6-phosphate  (cytosol)
   Genes: hpo:HMPREF4655_21357

6. ATP:alpha-D-glucose 6-phosphotransferase, EC 2.7.1.1, 2.7.1.2
   ALPHA-D-GLUCOSE + ATP <-> ADP + H+ + 6-O-phosphonato-alpha-D-glucopyranose  (cytosol)
   Genes: hps:HPSH_05665

7. RXN-6182, EC 5.3.1.9
   6-O-phosphonato-alpha-D-glucopyranose <-> 6-O-phosphonato-beta-D-fructofuranose  (cytosol)
   Genes: hpo:HMPREF4655_21357

8. D-fructose 1,6-diphosphatase, EC 3.1.3.11
   1,6-di-O-phosphonato-beta-D-fructofuranose + H2O <-> 6-O-phosphonato-beta-D-fructofuranose + Phosphate  (cytosol)
   Genes: hpyg:HPOKI673_07755

9. 2-Phospho-D-glycerate 2,3-phosphomutase, EC 5.4.2.1, 5.4.2.11, 5.4.2.12
   3-Phosphoglycerate <-> 2-Phospho-D-glycerate  (cytosol)
   Genes: hpye:HPOKI154_04950

10. 14-3-2-protein, EC 4.2.1.11
   2-Phospho-D-glycerate <-> H2O + Phosphoenolpyruvate  (cytosol)
   Genes: hpyg:HPOKI673_00850

11. Acetyl-Coa Synthetase, EC 6.2.1.1
   ATP + CoA + Acetate -> PPi + AMP + Acetyl-CoA + H+  (cytosol)
   Genes: lok:Loa_02491

12. ALCOHOL-DEHYDROG-RXN, EC 1.1.1.1, 1.1.1.71
   Ethanol + NAD <-> NADH + H+ + Acetaldehyde  (cytosol)
   Genes: hya:HY04AAS1_1631

13. 3-PGK, EC 2.7.2.3
   ATP + 3-Phosphoglycerate <-> ADP + 1,3-Bisphospho-D-glycerate  (cytosol)
   Genes: hpye:HPOKI154_06810

14. 3-phosphoglyceraldehyde dehydrogenase, EC 1.2.1.12, 1.2.1.59
   NAD + Phosphate + Glyceraldehyde3-phosphate <-> 1,3-Bisphospho-D-glycerate + NADH + H+  (cytosol)
   Genes: hpyg:HPOKI673_06790 or hpyg:HPOKI673_04665

15. 1,6-Diphosphofructose aldolase, EC 4.1.2.13
   1,6-di-O-phosphonato-beta-D-fructofuranose <-> Glycerone-phosphate + Glyceraldehyde3-phosphate  (cytosol)
   Genes: hhp:HPSH112_00860

16. Triosephosphate Isomerase, EC 5.3.1.1
   Glyceraldehyde3-phosphate <-> Glycerone-phosphate  (cytosol)
   Genes: hpye:HPOKI154_01045